Pentose and glucuronate interconversions in Streptococcus agalactiae ZQ0910
Subsystem of AGORA2 Streptococcus agalactiae ZQ0910, a genome-scale metabolic model of Streptococcus agalactiae ZQ0910, version 2.01. It holds 15 reactions and 20 genes.

1. D-Arabinonate hydro-lyase
   D-Arabinonate <=> 2-Dehydro-3-deoxy-D-xylonate + H2O  (cytosol)
   Genes: WP_001270886.1

2. L-arabinitol:NADP oxidoreductase, EC 1.1.1.21
   L-arabinitol + NADP+ <=> L-arabinose + H+ + NADPH  (cytosol)
   Genes: WY5_RS117195

3. L-arabinose isomerase, EC 5.3.1.4
   L-arabinose <=> L-Ribulose  (cytosol)
   Genes: WY5_RS117995 or WP_001294263.1 or WY5_RS118165

4. ATP:D-galacturonate 1-phosphotransferase
   ATP + D-Galacturonate <=> ADP + D-Galacturonate 1-phosphate  (cytosol)
   Genes: udk [WP_001227823.1]

5. glucuronate isomerase (D-glucuronate), EC 5.3.1.12
   D-glucuronate <=> D-Fructuronate  (cytosol)
   Genes: uxaC [WP_000143795.1] or WY5_RS113905

6. Mannonate oxidoreductase, EC 1.1.1.57
   D-Mannonate + NAD+ <=> D-Fructuronate + H+ + NADH  (cytosol)
   Genes: WY5_RS113915

7. glucuronate isomerase (D-galacturonate), EC 5.3.1.12
   D-Galacturonate <=> D-Tagaturonate  (cytosol)
   Genes: WY5_RS113905 or uxaC [WP_000143795.1]

8. D-mannonate hydrolyase, EC 4.2.1.8
   D-Mannonate => 2-Dehydro-3-deoxy-D-gluconate + H2O  (cytosol)
   Genes: WY5_RS113910 or QOR44_RS03345 [WP_000426046.1]

9. 2-dehydro-3-deoxygluconokinase, EC 2.7.1.178, 2.7.1.45
   2-Dehydro-3-deoxy-D-gluconate + ATP => 2-Dehydro-3-deoxy-D-gluconate 6-phosphate + ADP + H+  (cytosol)
   Genes: WY5_RS113885 or WY5_RS114585

10. L-ribulose-5-phosphate 3-epimerase, EC 5.1.3.22, 5.-.-.-
   L-Ribulose 5-phosphate <=> L-Xylulose 5-phosphate  (cytosol)
   Genes: 1156939.3.337_38.peg

11. L-ribulose-phosphate 4-epimerase, EC 5.1.3.4
   L-Ribulose 5-phosphate <=> D-xylulose 5-phosphate(2-)  (cytosol)
   Genes: WY5_RS118810 or WP_001129979.1

12. Rhamnulose-1-phosphate aldolase (xylulose-1-phosphate), EC 4.1.2.19
   L-Xylulose 1-phosphate => Dihydroxyacetone phosphate + glycolaldehyde  (cytosol)
   Genes: WY5_RS118755

13. UDP galactose:undecaprenyl-phosphate galactose phosphotransferase
   Undecaprenyl phosphate + UDP-D-galactose(2-) <=> alpha-D-Galactosyl-diphosphoundecaprenol + UMP  (cytosol)
   Genes: WY5_RS116015

14. UDP-glucose 4,6-hydro-lyase (UDP-4-dehydro-6-deoxy-D-glucose-forming)
   UDPglucose <=> H2O + UDP-4-dehydro-6-deoxy-D-glucose  (cytosol)
   Genes: WY5_RS113910 or QOR44_RS03345 [WP_000426046.1]

15. xylose isomerase, EC 5.3.1.5
   aldehydo-D-xylose <=> D-xylulose  (cytosol)
   Genes: QOR44_RS02235 [WP_000148892.1] or WY5_RS111090